# De Novo Triacylglycerol Biosynthesis TG(22:4(7Z,10Z,13Z,16Z)/20:4(8Z,11Z,14Z,17Z)/22:5(7Z,10Z,13Z,16Z,19Z)) (SMP0025410, PW026285)

Organism: Homo sapiens
Category: Metabolic

## Reactions
1. NADH + Dihydroxyacetone phosphate + Hydrogen Ion => NAD + Glycerol 3-phosphate; catalysed by Glycerol-3-phosphate dehydrogenase [NAD(+)], cytoplasmic (GPD1)
2. Glycerol 3-phosphate + Adrenoyl-CoA => Coenzyme A + LPA(22:4(7Z,10Z,13Z,16Z)/0:0); catalysed by Glycerol-3-phosphate acyltransferase 1, mitochondrial (GPAM)
3. LPA(22:4(7Z,10Z,13Z,16Z)/0:0) + Eicosatetraenoyl-CoA => Coenzyme A + PA(22:4(7Z,10Z,13Z,16Z)/20:4(8Z,11Z,14Z,17Z)); catalysed by 1-acyl-sn-glycerol-3-phosphate acyltransferase alpha (AGPAT1)
4. Water + PA(22:4(7Z,10Z,13Z,16Z)/20:4(8Z,11Z,14Z,17Z)) => DG(22:4(7Z,10Z,13Z,16Z)/20:4(8Z,11Z,14Z,17Z)/0:0) + Phosphate; catalysed by Phosphatidate phosphatase LPIN1 (LPIN1)
5. Clupanodonoyl-CoA + DG(22:4(7Z,10Z,13Z,16Z)/20:4(8Z,11Z,14Z,17Z)/0:0) => Coenzyme A + TG(22:4(7Z,10Z,13Z,16Z)/20:4(8Z,11Z,14Z,17Z)/22:5(7Z,10Z,13Z,16Z,19Z)); catalysed by Diacylglycerol O-acyltransferase 1 (DGAT1)

## Linked pathways
Glycolysis via Dihydroxyacetone phosphate

## Proteins
Glycerol-3-phosphate acyltransferase 1, mitochondrial (GPAM, Q9HCL2); Glycerol-3-phosphate dehydrogenase [NAD(+)], cytoplasmic (GPD1, P21695); 1-acyl-sn-glycerol-3-phosphate acyltransferase alpha (AGPAT1, Q99943); Diacylglycerol O-acyltransferase 1 (DGAT1, O75907); Phosphatidate phosphatase LPIN1 (LPIN1, Q14693)

## Metabolites
Adrenoyl-CoA; Clupanodonoyl-CoA; Coenzyme A; DG(22:4(7Z,10Z,13Z,16Z)/20:4(8Z,11Z,14Z,17Z)/0:0); Dihydroxyacetone phosphate; Eicosatetraenoyl-CoA; Glycerol 3-phosphate; Hydrogen Ion; LPA(22:4(7Z,10Z,13Z,16Z)/0:0); NAD; NADH; PA(22:4(7Z,10Z,13Z,16Z)/20:4(8Z,11Z,14Z,17Z)); Phosphate; TG(22:4(7Z,10Z,13Z,16Z)/20:4(8Z,11Z,14Z,17Z)/22:5(7Z,10Z,13Z,16Z,19Z)); Water

## Summary
A triglyceride (TG, triacylglycerol, TAG, or triacylglyceride) is an ester derived from glycerol and three fatty acids. Triglycerides are the main constituents of body fat in humans and other animals, as well as vegetable fat. They are also present in the blood to enable the bidirectional transference of adipose fat and blood glucose from the liver, and are a major component of human skin oils. (Wikipedia) De novo biosynthesis of triglycerides is also known as the phosphatidic acid pathway, and it is mainly associated with the liver and adipose tissue. All membrane-localized enzymes are coloured dark green in the image. First, dihydroxyacetone phosphate (or glycerone phosphate) from glycolysis is used by the cytosolic enzyme glycerol-3-phosphate dehydrogenase [NAD(+)] to synthesize sn-glycerol 3-phosphate. Second, the mitochondrial outer membrane enzyme glycerol-3-phosphate acyltransferase esterifies an acyl-group to the sn-1 position of sn-glycerol 3-phosphate to form 1-acyl-sn-glycerol 3-phosphate (lysophosphatidic acid or LPA). The next three steps are localized to the endoplasmic reticulum membrane. The enzyme 1-acyl-sn-glycerol-3-phosphate acyltransferase converts LPA into phosphatidic acid (1,2-diacyl-sn-glycerol 3-phosphate) by esterifying an acyl-group to the sn-2 position of the glycerol backbone. Next, magnesium-dependent phosphatidate phosphatase catalyzes the conversion of phosphatidic acid into diacylglycerol. Last, the enzyme diacylglycerol O-acyltransferase synthesizes triacylglycerol from diacylglycerol and a fatty acyl-CoA.

## References
PMID 18238778, PMID 21873652, PMID 16214399, PMID 8944226, PMID 24549054, PMID 7772607, PMID 14702039, PMID 17974005